The Consensus Genome-Scale Metabolic Model of Yeast (rpazuki/Organisms-Of-Interest): Glyoxylate and dicarboxylate metabolism
Organism: an organism or community that the file does not name
33 reactions and 25 genes.

- 2 acetyl-CoA <-> acetoacetyl-CoA + coenzyme A in the cytoplasm. acetyl-CoA C-acetyltransferase (EC 2.3.1.9), encoded by YPL028W [Fusarium_graminearum@Seq_6741].
- 2 hydrogen peroxide -> 2 H2O + oxygen in the cytoplasm. catalase (EC 1.11.1.6), encoded by YGR088W [Fusarium_graminearum@Seq_13049]. PMID 3536508.
- 2 hydrogen peroxide -> 2 H2O + oxygen in the peroxisome. catalase (EC 1.11.1.6), encoded by YDR256C [Fusarium_graminearum@Seq_3815]. PMID 9931255.
- acetyl-CoA + H2O + oxaloacetate -> citrate + coenzyme A + H+ in the peroxisome. citrate synthase, peroxisomal (EC 2.3.3.16), encoded by YNR001C [Fusarium_graminearum@Seq_13034]. PMID 10587442.
- citrate <-> cis-aconitate + H2O in the cytoplasm. citrate to cis-aconitate(3-), cytoplasmic (EC 4.2.1.3), encoded by YJL200C [Fusarium_graminearum@Seq_12254] or YJL200C [Fusarium_graminearum@Seq_1667] or YJL200C [Fusarium_graminearum@Seq_518]. PMID 15975908.
- cis-aconitate + H2O <-> isocitrate in the cytoplasm. cis-aconitate(3-) to isocitrate (EC 4.2.1.3), encoded by YJL200C [Fusarium_graminearum@Seq_12254] or YJL200C [Fusarium_graminearum@Seq_1667] or YJL200C [Fusarium_graminearum@Seq_518]. PMID 15975908.
- isocitrate -> glyoxylate + succinate in the cytoplasm. isocitrate lyase (EC 4.1.3.1, 4.1.3.30), encoded by YER065C [Fusarium_graminearum@Seq_11177].
- glyoxylate + L-alanine -> L-glycine + pyruvate in the cytoplasm. alanine glyoxylate aminotransferase (EC 2.6.1.44), encoded by YFL030W [Fusarium_graminearum@Seq_12032].
- L-serine + THF <-> 5,10-methylenetetrahydrofolate + H2O + L-glycine in the cytoplasm. glycine hydroxymethyltransferase (EC 2.1.2.1), encoded by YBR263W [Fusarium_graminearum@Seq_10242] or YBR263W [Fusarium_graminearum@Seq_4764] or YBR263W [Fusarium_graminearum@Seq_7399]. PMID 8852837.
- acetyl-CoA + glyoxylate + H2O -> (S)-malate + coenzyme A + H+ in the cytoplasm. malate synthase (EC 2.3.3.9), encoded by YNL117W [Fusarium_graminearum@Seq_1327].
- ammonium + ATP + L-glutamate -> ADP + H+ + L-glutamine + phosphate in the cytoplasm. glutamine synthetase (EC 6.3.1.2), encoded by YPR035W [Fusarium_graminearum@Seq_3456]. PMID 9611819.
- L-serine + THF <-> 5,10-methylenetetrahydrofolate + H2O + L-glycine in the mitochondrion. glycine hydroxymethyltransferase (EC 2.1.2.1), encoded by YBR263W [Fusarium_graminearum@Seq_10242] or YBR263W [Fusarium_graminearum@Seq_4764] or YBR263W [Fusarium_graminearum@Seq_7399]. PMID 22672422, 8852837.
- L-glycine + NAD + THF -> 5,10-methylenetetrahydrofolate + ammonium + carbon dioxide + NADH in the mitochondrion. glycine cleavage system (EC 1.4.4.2, 1.8.1.4, 2.1.2.10), encoded by (YAL044C [Fusarium_graminearum@Seq_10429] and YDR019C [Fusarium_graminearum@Seq_10625] and YFL018C [Fusarium_graminearum@Seq_10653] and YMR189W [Fusarium_graminearum@Seq_12195]) or (YAL044C [Fusarium_graminearum@Seq_6502] and YDR019C [Fusarium_graminearum@Seq_10625] and YFL018C [Fusarium_graminearum@Seq_10653] and YMR189W [Fusarium_graminearum@Seq_12195]).
- H+ + L-glycine + lipoamide -> carbon dioxide + S(8)-aminomethyldihydrolipoamide in the mitochondrion. glycine-cleavage complex (lipoamide) (EC 1.4.4.2, 1.8.1.4, 2.1.2.10), encoded by (YAL044C [Fusarium_graminearum@Seq_10429] and YDR019C [Fusarium_graminearum@Seq_10625] and YFL018C [Fusarium_graminearum@Seq_10653] and YMR189W [Fusarium_graminearum@Seq_12195]) or (YAL044C [Fusarium_graminearum@Seq_6502] and YDR019C [Fusarium_graminearum@Seq_10625] and YFL018C [Fusarium_graminearum@Seq_10653] and YMR189W [Fusarium_graminearum@Seq_12195]).
- S(8)-aminomethyldihydrolipoamide + THF -> 5,10-methylenetetrahydrofolate + ammonium + dihydrolipoamide in the mitochondrion. glycine-cleavage system (lipoamide) (EC 1.4.4.2, 1.8.1.4, 2.1.2.10), encoded by (YAL044C [Fusarium_graminearum@Seq_10429] and YDR019C [Fusarium_graminearum@Seq_10625] and YFL018C [Fusarium_graminearum@Seq_10653] and YMR189W [Fusarium_graminearum@Seq_12195]) or (YAL044C [Fusarium_graminearum@Seq_6502] and YDR019C [Fusarium_graminearum@Seq_10625] and YFL018C [Fusarium_graminearum@Seq_10653] and YMR189W [Fusarium_graminearum@Seq_12195]).
- dihydrolipoamide + NAD -> H+ + lipoamide + NADH in the mitochondrion. glycine-cleavage complex (lipoamide) (EC 1.2.4.2, 1.4.4.2, 1.8.1.4, 2.1.2.10, 2.3.1.61), encoded by (YAL044C [Fusarium_graminearum@Seq_10429] and YDR019C [Fusarium_graminearum@Seq_10625] and YFL018C [Fusarium_graminearum@Seq_10653] and YMR189W [Fusarium_graminearum@Seq_12195]) or (YDR148C [Fusarium_graminearum@Seq_10455] and YFL018C [Fusarium_graminearum@Seq_10653] and YIL125W [Fusarium_graminearum@Seq_4704]) or (YAL044C [Fusarium_graminearum@Seq_6502] and YDR019C [Fusarium_graminearum@Seq_10625] and YFL018C [Fusarium_graminearum@Seq_10653] and YMR189W [Fusarium_graminearum@Seq_12195]).
- 2-oxoglutarate + H+ + lipoamide -> carbon dioxide + S(8)-succinyldihydrolipoamide in the mitochondrion. oxoglutarate dehydrogenase (lipoamide) (EC 1.2.4.2, 1.8.1.4, 2.3.1.61), encoded by YDR148C [Fusarium_graminearum@Seq_10455] and YFL018C [Fusarium_graminearum@Seq_10653] and YIL125W [Fusarium_graminearum@Seq_4704]. PMID 10224250.
- coenzyme A + S(8)-succinyldihydrolipoamide -> dihydrolipoamide + succinyl-CoA in the mitochondrion. oxoglutarate dehydrogenase (dihydrolipoamide S-succinyltransferase) (EC 1.2.4.2, 1.8.1.4, 2.3.1.61), encoded by YDR148C [Fusarium_graminearum@Seq_10455] and YFL018C [Fusarium_graminearum@Seq_10653] and YIL125W [Fusarium_graminearum@Seq_4704]. PMID 2178788.
- H+ + L-glycine + lipoylprotein -> carbon dioxide + S(8)-aminomethyldihydrolipoylprotein in the mitochondrion. glycine-cleavage complex (lipoylprotein) (EC 1.4.4.2, 1.8.1.4, 2.1.2.10), encoded by (YAL044C [Fusarium_graminearum@Seq_10429] and YDR019C [Fusarium_graminearum@Seq_10625] and YFL018C [Fusarium_graminearum@Seq_10653] and YMR189W [Fusarium_graminearum@Seq_12195]) or (YAL044C [Fusarium_graminearum@Seq_6502] and YDR019C [Fusarium_graminearum@Seq_10625] and YFL018C [Fusarium_graminearum@Seq_10653] and YMR189W [Fusarium_graminearum@Seq_12195]).
- S(8)-aminomethyldihydrolipoylprotein + THF -> 5,10-methylenetetrahydrofolate + ammonium + dihydrolipoylprotein in the mitochondrion. glycine-cleavage complex (lipoylprotein) (EC 1.4.4.2, 1.8.1.4, 2.1.2.10), encoded by (YAL044C [Fusarium_graminearum@Seq_10429] and YDR019C [Fusarium_graminearum@Seq_10625] and YFL018C [Fusarium_graminearum@Seq_10653] and YMR189W [Fusarium_graminearum@Seq_12195]) or (YAL044C [Fusarium_graminearum@Seq_6502] and YDR019C [Fusarium_graminearum@Seq_10625] and YFL018C [Fusarium_graminearum@Seq_10653] and YMR189W [Fusarium_graminearum@Seq_12195]).
- dihydrolipoylprotein + NAD -> H+ + lipoylprotein + NADH in the mitochondrion. glycine-cleavage complex (lipoylprotein) (EC 1.4.4.2, 1.8.1.4, 2.1.2.10), encoded by (YAL044C [Fusarium_graminearum@Seq_10429] and YDR019C [Fusarium_graminearum@Seq_10625] and YFL018C [Fusarium_graminearum@Seq_10653] and YMR189W [Fusarium_graminearum@Seq_12195]) or (YAL044C [Fusarium_graminearum@Seq_6502] and YDR019C [Fusarium_graminearum@Seq_10625] and YFL018C [Fusarium_graminearum@Seq_10653] and YMR189W [Fusarium_graminearum@Seq_12195]).
- (S)-malate + NAD <-> H+ + NADH + oxaloacetate in the mitochondrion. malate dehydrogenase (EC 1.1.1.37), encoded by YKL085W [Fusarium_graminearum@Seq_7591]. PMID 9175438.
- H2O + oxaloacetate + propionyl-CoA -> 2-methylcitrate + coenzyme A + H+ in the mitochondrion. 2-methylcitrate synthase (EC 2.3.3.1), encoded by YPR001W [Fusarium_graminearum@Seq_6158]. PMID 16332871.
- acetyl-CoA + H2O + oxaloacetate -> citrate + coenzyme A + H+ in the mitochondrion. citrate synthase (EC 2.3.3.1), encoded by YNR001C [Fusarium_graminearum@Seq_13034] or YPR001W [Fusarium_graminearum@Seq_6158]. PMID 9140965.
- citrate <-> cis-aconitate + H2O in the mitochondrion. citrate to cis-aconitate(3-) (EC 4.2.1.3), encoded by YJL200C [Fusarium_graminearum@Seq_12254] or YJL200C [Fusarium_graminearum@Seq_1667] or YJL200C [Fusarium_graminearum@Seq_518]. PMID 21623372.
- cis-aconitate + H2O <-> isocitrate in the mitochondrion. cis-aconitate(3-) to isocitrate (EC 4.2.1.3), encoded by YJL200C [Fusarium_graminearum@Seq_12254] or YJL200C [Fusarium_graminearum@Seq_1667] or YJL200C [Fusarium_graminearum@Seq_518]. PMID 21623372.
- acetyl-CoA + glyoxylate + H2O -> (S)-malate + coenzyme A + H+ in the peroxisome. malate synthase (EC 2.3.3.9), encoded by YNL117W [Fusarium_graminearum@Seq_1327]. PMID 11846793.
- (2S,3R)-3-hydroxybutane-1,2,3-tricarboxylic acid -> pyruvate + succinate in the mitochondrion. methylisocitrate lyase (EC 4.1.3.30), encoded by YPR006C [Fusarium_graminearum@Seq_6979]. PMID 16332871.
- coenzyme A + NAD + pyruvate -> acetyl-CoA + carbon dioxide + NADH in the mitochondrion. pyruvate dehydrogenase (EC 1.2.4.1, 1.8.1.4, 2.3.1.12), encoded by YBR221C [Fusarium_graminearum@Seq_2456] and YER178W [Fusarium_graminearum@Seq_7159] and YFL018C [Fusarium_graminearum@Seq_10653] and YGR193C [Fusarium_graminearum@Seq_9351] and YNL071W [Fusarium_graminearum@Seq_9831]. PMID 8433986.
- 2 acetyl-CoA <-> acetoacetyl-CoA + coenzyme A in the mitochondrion. acetyl-CoA C-acetyltransferase (EC 2.3.1.9), encoded by YPL028W [Fusarium_graminearum@Seq_6741].
- H2O + N-formyl-L-kynurenine -> formate + H+ + L-kynurenine in the cytoplasm. N-formyl-L-kynurenine amidohydrolase (EC 3.5.1.9), encoded by YDR428C [Fusarium_graminearum@Seq_10711] or YDR428C [Fusarium_graminearum@Seq_9371]. PMID 18205391.
- formate + NAD -> carbon dioxide + NADH in the cytoplasm. formate dehydrogenase (EC 1.2.1.2), encoded by YOR388C [Fusarium_graminearum@Seq_7330].
- 5,10-methenyl-THF + H2O -> 5-formyltetrahydrofolic acid + H+ in the mitochondrion. tetrahydrofolate aminomethyltransferase (EC 1.4.4.2, 1.8.1.4, 2.1.2.10), encoded by (YAL044C [Fusarium_graminearum@Seq_10429] and YDR019C [Fusarium_graminearum@Seq_10625] and YFL018C [Fusarium_graminearum@Seq_10653] and YMR189W [Fusarium_graminearum@Seq_12195]) or (YAL044C [Fusarium_graminearum@Seq_6502] and YDR019C [Fusarium_graminearum@Seq_10625] and YFL018C [Fusarium_graminearum@Seq_10653] and YMR189W [Fusarium_graminearum@Seq_12195]).

Genes: YPR001W, YPL028W, YFL030W, YGR088W, YDR256C, YJL200C, YNR001C, YOR388C, YPR035W, YAL044C, YDR019C, YFL018C, YMR189W, YBR263W, YDR148C, YIL125W, YER065C, YKL085W, YNL117W, YPR006C, YDR428C, YBR221C, YER178W, YGR193C, YNL071W